One subsystem of AGORA2 Akkermansia sp KLE1797, a genome-scale metabolic model of Akkermansia sp KLE1797, version 2.01: 8 reactions and 9 genes.

- D-Glutamate <-> L-glutamate in the cytosol. glutamate racemase (EC 5.1.1.3), no gene assigned.
- ATP + L-glutamate + Ammonium -> ADP + L-glutamine + H+ + phosphate in the cytosol. Glutamine Synthetase (EC 6.3.1.2), encoded by HMPREF3038_RS09230 or HMPREF3038_RS12060.
- L-glutamine + H2O -> L-glutamate + Ammonium in the cytosol. glutaminase (EC 1.4.1.13, 1.4.7.1, 3.5.1.2, 3.5.1.38, 4.3.3.6, 6.3.4.2, 6.3.5.2, 6.3.5.4, 6.3.5.5), encoded by HMPREF3038_RS11480 or (HMPREF3038_RS01160 or HMPREF3038_RS12770).
- L-glutamate + H+ -> 4-Aminobutanoate + CO2 in the cytosol. Glutamate Decarboxylase (EC 4.1.1.15), encoded by HMPREF3038_RS06800.
- L-glutamate + H2O + NADP+ <-> 2-Oxoglutarate + H+ + NADPH + Ammonium in the cytosol. glutamate dehydrogenase (NADP) (EC 1.4.1.4), encoded by HMPREF3038_RS11470.
- 2 L-glutamate + NADP+ <-> 2-Oxoglutarate + L-glutamine + H+ + NADPH in the cytosol. L-Glutamate:NADP+ oxidoreductase (transaminating) (EC 1.4.1.13), encoded by HMPREF3038_RS09235 and unknown gene.
- 1-Pyrroline-5-carboxylate + 2 H2O + NAD+ -> L-glutamate + H+ + NADH in the cytosol. 1-pyrroline-5-carboxylate dehydrogenase (EC 1.5.1.12), encoded by HMPREF3038_RS05685.
- L-Glutamate 5-semialdehyde + H2O + NAD+ -> L-glutamate + 2 H+ + NADH in the cytosol. 1-pyrroline-5-carboxylate dehydrogenase (EC 1.5.1.12), encoded by HMPREF3038_RS05685.

Genes: HMPREF3038_RS09230, HMPREF3038_RS12060, HMPREF3038_RS06800, HMPREF3038_RS11470, HMPREF3038_RS11480, HMPREF3038_RS01160, HMPREF3038_RS12770, HMPREF3038_RS09235, HMPREF3038_RS05685

Subsystem: Glutamate metabolism